# Microbial metabolism in diverse environments - Gadus morhua (Atlantic cod)
KEGG pathway gmh01120
Organism: Gadus morhua (Atlantic cod) (Eukaryotes > Animals > Fishes > other Teleostei)
Derived from the reference map by orthology, which does not show that the pathway is active here.
Class: Pathway map

Pentose phosphate pathway (Pentose phosphate cycle) (module M00004, complete in this genome)
1. beta-D-Glucose 6-phosphate <=> D-Glucono-1,5-lactone 6-phosphate. beta-D-Glucose 6-phosphate + NADP+ <=> D-Glucono-1,5-lactone 6-phosphate + NADPH + H+ (R02736, EC 1.1.1.363, 1.1.1.49). Catalysed by glucose-6-phosphate 1-dehydrogenase: g6pd (115546212). Alternatively: beta-D-Glucose 6-phosphate + NAD+ <=> D-Glucono-1,5-lactone 6-phosphate + NADH + H+ (R10907, EC 1.1.1.363). Catalysed by glucose-6-phosphate 1-dehydrogenase: g6pd.
2. D-Glucono-1,5-lactone 6-phosphate <=> 6-Phospho-D-gluconate. D-Glucono-1,5-lactone 6-phosphate + H2O <=> 6-Phospho-D-gluconate (R02035, EC 3.1.1.31). Catalysed by 6-phosphogluconolactonase: pgls (115561451).
3. 6-Phospho-D-gluconate <=> D-Ribulose 5-phosphate. 6-Phospho-D-gluconate + NADP+ <=> D-Ribulose 5-phosphate + CO2 + NADPH + H+ (R01528, EC 1.1.1.44). Catalysed by 6-phosphogluconate dehydrogenase: pgd (115545422). Alternatively: 6-Phospho-D-gluconate + NAD+ <=> D-Ribulose 5-phosphate + CO2 + NADH + H+ (R10221, EC 1.1.1.343). Catalysed by 6-phosphogluconate dehydrogenase: pgd.
4. D-Ribulose 5-phosphate <=> D-Xylulose 5-phosphate (R01529, EC 5.1.3.1). Catalysed by ribulose-phosphate 3-epimerase: rpe (115533567).
5. From the product of step 3: D-Ribulose 5-phosphate <=> D-Ribose 5-phosphate. D-Ribose 5-phosphate <=> D-Ribulose 5-phosphate (R01056, EC 5.3.1.6). Catalysed by ribose 5-phosphate isomerase A: rpia (115543624).
6. D-Ribose 5-phosphate + D-Xylulose 5-phosphate <=> Sedoheptulose 7-phosphate + D-Glyceraldehyde 3-phosphate. Sedoheptulose 7-phosphate + D-Glyceraldehyde 3-phosphate <=> D-Ribose 5-phosphate + D-Xylulose 5-phosphate (R01641, EC 2.2.1.1). Catalysed by transketolase: tktb (115559879).
7. Sedoheptulose 7-phosphate + D-Glyceraldehyde 3-phosphate <=> D-Erythrose 4-phosphate + D-Fructose 6-phosphate (R08575, EC 2.2.1.2). Catalysed by transaldolase: taldo1 (115559311).
8. D-Erythrose 4-phosphate + D-Xylulose 5-phosphate <=> D-Fructose 6-phosphate + D-Glyceraldehyde 3-phosphate. D-Fructose 6-phosphate + D-Glyceraldehyde 3-phosphate <=> D-Erythrose 4-phosphate + D-Xylulose 5-phosphate (R01067, EC 2.2.1.1). Catalysed by transketolase: tktb.
9. D-Fructose 6-phosphate <=> alpha-D-Glucose 6-phosphate. alpha-D-Glucose 6-phosphate <=> D-Fructose 6-phosphate (R13199, EC 5.3.1.9). Catalysed by glucose-6-phosphate isomerase: gpia (115550673), gpib (115559151).
10. alpha-D-Glucose 6-phosphate <=> beta-D-Glucose 6-phosphate (R02739, EC 5.3.1.9). Catalysed by glucose-6-phosphate isomerase: gpia, gpib.

Reductive pentose phosphate cycle (Calvin cycle) (module M00165, partly present)
1. CO2 + D-Ribulose 1,5-bisphosphate <=> 3-Phospho-D-glycerate. Reaction R00024. No gene is listed for this step.
2. 3-Phospho-D-glycerate <=> 3-Phospho-D-glyceroyl phosphate. ATP + 3-Phospho-D-glycerate <=> ADP + 3-Phospho-D-glyceroyl phosphate (R01512, EC 2.7.2.3). Catalysed by phosphoglycerate kinase: pgk1 (115547006).
3. 3-Phospho-D-glyceroyl phosphate <=> D-Glyceraldehyde 3-phosphate. D-Glyceraldehyde 3-phosphate + Orthophosphate + NAD+ <=> 3-Phospho-D-glyceroyl phosphate + NADH + H+ (R01061, EC 1.2.1.12). Catalysed by glyceraldehyde 3-phosphate dehydrogenase (phosphorylating): 115535818, gapdh (115554718).
4. D-Glyceraldehyde 3-phosphate <=> Glycerone phosphate (R01015, EC 5.3.1.1). Catalysed by triosephosphate isomerase (TIM): tpi1b (115553980).
5. D-Glyceraldehyde 3-phosphate + Glycerone phosphate <=> D-Fructose 1,6-bisphosphate. D-Fructose 1,6-bisphosphate <=> Glycerone phosphate + D-Glyceraldehyde 3-phosphate (R01068, EC 4.1.2.13). Catalysed by fructose-bisphosphate aldolase, class I: 115531475, aldoa (115538277), aldocb (115547031), aldob (115552013), aldoca (115561766).
6. D-Fructose 1,6-bisphosphate <=> D-Fructose 6-phosphate. Reaction R00762. No gene is listed for this step.
7. D-Fructose 6-phosphate + D-Glyceraldehyde 3-phosphate <=> D-Erythrose 4-phosphate + D-Xylulose 5-phosphate. Reaction R01067 (tktb), as in step 8 of module M00004.
8. D-Erythrose 4-phosphate + Glycerone phosphate <=> Sedoheptulose 1,7-bisphosphate. Sedoheptulose 1,7-bisphosphate <=> Glycerone phosphate + D-Erythrose 4-phosphate (R01829, EC 4.1.2.13). Catalysed by fructose-bisphosphate aldolase, class I: 115531475, aldoa, aldocb, aldob, aldoca.
9. From the product of step 7: D-Erythrose 4-phosphate + D-Fructose 6-phosphate <=> Sedoheptulose 7-phosphate + D-Glyceraldehyde 3-phosphate. Reaction R08575 (taldo1), as in step 7 of module M00004.
10. From the product of step 8: Sedoheptulose 1,7-bisphosphate <=> Sedoheptulose 7-phosphate. Reaction R01845. No gene is listed for this step.
11. Sedoheptulose 7-phosphate + D-Glyceraldehyde 3-phosphate <=> D-Ribose 5-phosphate + D-Xylulose 5-phosphate. Reaction R01641 (tktb), as in step 6 of module M00004.
12. D-Ribose 5-phosphate <=> D-Ribulose 5-phosphate. Reaction R01056 (rpia), as in step 5 of module M00004.
13. From the product of step 11: D-Xylulose 5-phosphate <=> D-Ribulose 5-phosphate. Reaction R01529 (rpe), as in step 4 of module M00004.
14. D-Ribulose 5-phosphate <=> D-Ribulose 1,5-bisphosphate. Reaction R01523. No gene is listed for this step.

Further reactions
* Acetyl-CoA <=> Malonyl-CoA. ATP + Acetyl-CoA + HCO3- <=> ADP + Orthophosphate + Malonyl-CoA (R00742, EC 6.4.1.2). Catalysed by acetyl-CoA carboxylase / biotin carboxylase 2: acacb (115553600); acetyl-CoA carboxylase / biotin carboxylase 1: acaca (115547176).
* 3-Hydroxypropionyl-CoA <=> Propenoyl-CoA. 3-Hydroxypropionyl-CoA <=> Propenoyl-CoA + H2O (R03045, EC 4.2.1.17). Catalysed by enoyl-CoA hydratase: echs1 (115560409); enoyl-CoA hydratase / 3-hydroxyacyl-CoA dehydrogenase / 3,2-trans-enoyl-CoA isomerase: ehhadh (115533260); enoyl-CoA hydratase / long-chain 3-hydroxyacyl-CoA dehydrogenase: hadhab (115543416).
* Propanoyl-CoA <=> (S)-Methylmalonyl-CoA. ATP + Propanoyl-CoA + HCO3- <=> ADP + Orthophosphate + (S)-Methylmalonyl-CoA (R01859, EC 6.4.1.3). Catalysed by propionyl-CoA carboxylase alpha subunit: pcca (115560451); propionyl-CoA carboxylase beta subunit: pccb (115543438).
* (S)-Methylmalonyl-CoA <=> (R)-Methylmalonyl-CoA. (R)-Methylmalonyl-CoA <=> (S)-Methylmalonyl-CoA (R02765, EC 5.1.99.1). Catalysed by methylmalonyl-CoA/ethylmalonyl-CoA epimerase: mcee (115558673).
* (R)-Methylmalonyl-CoA <=> Succinyl-CoA (R00833, EC 5.4.99.2). Catalysed by methylmalonyl-CoA mutase: mmut (115534432).
* Succinate <=> Fumarate. Quinone + Succinate <=> Hydroquinone + Fumarate (R02164, EC 1.3.5.1). Catalysed by succinate dehydrogenase (ubiquinone) flavoprotein subunit: sdha (115554666); succinate dehydrogenase (ubiquinone) iron-sulfur subunit: sdhb (115557454); succinate dehydrogenase (ubiquinone) cytochrome b560 subunit: sdhc (115548247); succinate dehydrogenase (ubiquinone) membrane anchor subunit: sdhdb (115561420).
* Fumarate <=> (S)-Malate. (S)-Malate <=> Fumarate + H2O (R01082, EC 4.2.1.2). Catalysed by fumarate hydratase, class II: fh (115531325).
* Crotonoyl-CoA <=> (S)-3-Hydroxybutanoyl-CoA. (S)-3-Hydroxybutanoyl-CoA <=> Crotonoyl-CoA + H2O (R03026, EC 4.2.1.17). Catalysed by enoyl-CoA hydratase: echs1; enoyl-CoA hydratase / 3-hydroxyacyl-CoA dehydrogenase / 3,2-trans-enoyl-CoA isomerase: ehhadh; enoyl-CoA hydratase / long-chain 3-hydroxyacyl-CoA dehydrogenase: hadhab.
* (S)-3-Hydroxybutanoyl-CoA <=> Acetoacetyl-CoA. (S)-3-Hydroxybutanoyl-CoA + NAD+ <=> Acetoacetyl-CoA + NADH + H+ (R01975, EC 1.1.1.35). Catalysed by 3-hydroxyacyl-CoA dehydrogenase: hadh (115540170); enoyl-CoA hydratase / 3-hydroxyacyl-CoA dehydrogenase / 3,2-trans-enoyl-CoA isomerase: ehhadh.
* Acetoacetyl-CoA <=> Acetyl-CoA. 2 Acetyl-CoA <=> CoA + Acetoacetyl-CoA (R00238, EC 2.3.1.9). Catalysed by acetyl-CoA C-acetyltransferase: acat2 (115534043), acat1 (115547831).
* Pyruvate <=> Oxaloacetate. ATP + Pyruvate + HCO3- <=> ADP + Orthophosphate + Oxaloacetate (R00344, EC 6.4.1.1). Catalysed by pyruvate carboxylase: pc (115529545).
* Oxaloacetate <=> (S)-Malate. (S)-Malate + NAD+ <=> Oxaloacetate + NADH + H+ (R00342, EC 1.1.1.37). Catalysed by malate dehydrogenase: 115540949, mdh1ab (115560000).
* 2-Oxoglutarate <=> Isocitrate. Isocitrate + NADP+ <=> 2-Oxoglutarate + CO2 + NADPH + H+ (R00267, EC 1.1.1.42). Catalysed by isocitrate dehydrogenase: idh2 (115550656).
* Citrate <=> Acetyl-CoA. ATP + Citrate + CoA <=> ADP + Orthophosphate + Acetyl-CoA + Oxaloacetate (R00352, EC 2.3.3.8). Catalysed by ATP citrate (pro-S)-lyase: 115531001, aclya (115535638).
* (2S)-Ethylmalonyl-CoA <=> (2R)-Ethylmalonyl-CoA (R09979, EC 5.1.99.1). Catalysed by methylmalonyl-CoA/ethylmalonyl-CoA epimerase: mcee.
* Oxaloacetate + Acetyl-CoA <=> Citrate. Citrate + CoA <=> Acetyl-CoA + H2O + Oxaloacetate (R00351, EC 2.3.3.1). Catalysed by citrate synthase: cs (115540903).
* Isocitrate <=> Oxalosuccinate. Isocitrate + NADP+ <=> Oxalosuccinate + NADPH + H+ (R01899, EC 1.1.1.42). Catalysed by isocitrate dehydrogenase: idh2.
* Oxalosuccinate <=> 2-Oxoglutarate. Oxalosuccinate <=> 2-Oxoglutarate + CO2 (R00268, EC 1.1.1.42). Catalysed by isocitrate dehydrogenase: idh2.
* Glutaryl-CoA <=> Crotonoyl-CoA. Glutaryl-CoA + Electron-transferring flavoprotein <=> Crotonoyl-CoA + Reduced electron-transferring flavoprotein + CO2 (R02488, EC 1.3.8.6). Catalysed by glutaryl-CoA dehydrogenase: gcdhb (115533358).
* L-2-Aminoadipate <=> 2-Oxoadipate. L-2-Aminoadipate + 2-Oxoglutarate <=> 2-Oxoadipate + L-Glutamate (R01939, EC 2.6.1.39). Catalysed by kynurenine/2-aminoadipate aminotransferase: aadat (115529791).
* Glycine <=> L-Serine. 5,10-Methylenetetrahydrofolate + Glycine + H2O <=> Tetrahydrofolate + L-Serine (R00945, EC 2.1.2.1). Catalysed by glycine hydroxymethyltransferase: 115547304, shmt2 (115557090).
* L-Serine <=> Hydroxypyruvate. L-Serine + Glyoxylate <=> Hydroxypyruvate + Glycine (R00588, EC 2.6.1.45). Catalysed by alanine-glyoxylate transaminase / serine-glyoxylate transaminase / serine-pyruvate transaminase: agxtb (115548423).
* Hydroxypyruvate <=> D-Glycerate. D-Glycerate + NAD+ <=> Hydroxypyruvate + NADH + H+ (R01388, EC 1.1.1.81). Catalysed by glyoxylate/hydroxypyruvate reductase: grhprb (115540298), grhpra (115551928).
* D-Glycerate <=> 2-Phospho-D-glycerate. D-Glycerate + ATP <=> 2-Phospho-D-glycerate + ADP (R08572, EC 2.7.1.165). Catalysed by glycerate 2-kinase: glyctk (115557007).
* 2-Phospho-D-glycerate <=> Phosphoenolpyruvate. 2-Phospho-D-glycerate <=> Phosphoenolpyruvate + H2O (R00658, EC 4.2.1.11). Catalysed by enolase 1/2/3: eno3 (115529554), eno1a (115553474), eno2 (115553962).
* 5-Carboxy-2-pentenoyl-CoA <=> (3S)-3-Hydroxyadipyl-CoA. 5-Carboxy-2-pentenoyl-CoA + H2O <=> (3S)-3-Hydroxyadipyl-CoA (R06942, EC 4.2.1.17). Catalysed by enoyl-CoA hydratase: echs1; enoyl-CoA hydratase / 3-hydroxyacyl-CoA dehydrogenase / 3,2-trans-enoyl-CoA isomerase: ehhadh; enoyl-CoA hydratase / long-chain 3-hydroxyacyl-CoA dehydrogenase: hadhab.
* (3S)-3-Hydroxyadipyl-CoA <=> 3-Oxoadipyl-CoA. (3S)-3-Hydroxyadipyl-CoA + NAD+ <=> 3-Oxoadipyl-CoA + NADH + H+ (R06941, EC 1.1.1.35). Catalysed by 3-hydroxyacyl-CoA dehydrogenase: hadh; enoyl-CoA hydratase / 3-hydroxyacyl-CoA dehydrogenase / 3,2-trans-enoyl-CoA isomerase: ehhadh.
* Oxaloacetate <=> L-Aspartate. L-Aspartate + 2-Oxoglutarate <=> Oxaloacetate + L-Glutamate (R00355, EC 2.6.1.1). Catalysed by aspartate aminotransferase, cytoplasmic: 115540604, got1l1 (115545654), got1 (115560085); aspartate aminotransferase, mitochondrial: got2b (115558303).
* Acetate <=> Acetyl-CoA. ATP + Acetate + CoA <=> AMP + Diphosphate + Acetyl-CoA (R00235, EC 6.2.1.1). Catalysed by acetyl-CoA synthetase: acss2 (115547171), acss2l (115548336), acss1 (115559666).
* Formate + Tetrahydrofolate <=> 10-Formyltetrahydrofolate. Tetrahydrofolate + Formate + ATP <=> ADP + Orthophosphate + 10-Formyltetrahydrofolate (R00943, EC 6.3.4.3). Catalysed by methylenetetrahydrofolate dehydrogenase (NADP+) / methenyltetrahydrofolate cyclohydrolase / formyltetrahydrofolate synthetase: mthfd1b (115544550).
* 10-Formyltetrahydrofolate <=> 5,10-Methenyltetrahydrofolate. 5,10-Methenyltetrahydrofolate + H2O <=> 10-Formyltetrahydrofolate + H+ (R01655, EC 3.5.4.9). Catalysed by methylenetetrahydrofolate dehydrogenase (NADP+) / methenyltetrahydrofolate cyclohydrolase / formyltetrahydrofolate synthetase: mthfd1b.
* 5,10-Methenyltetrahydrofolate <=> 5,10-Methylenetetrahydrofolate. 5,10-Methylenetetrahydrofolate + NADP+ <=> 5,10-Methenyltetrahydrofolate + NADPH (R01220, EC 1.5.1.5). Catalysed by methylenetetrahydrofolate dehydrogenase (NADP+) / methenyltetrahydrofolate cyclohydrolase / formyltetrahydrofolate synthetase: mthfd1b.
* (2R)-3-Sulfolactate <=> 3-Sulfopyruvate. (2R)-3-Sulfolactate + NAD+ <=> 3-Sulfopyruvate + NADH + H+ (R07136, EC 1.1.1.37). Catalysed by malate dehydrogenase: 115540949, mdh1ab.
* 3-Oxopropanoate <=> Acetyl-CoA. 3-Oxopropanoate + CoA + NAD+ <=> Acetyl-CoA + CO2 + NADH + H+ (R00705, EC 1.2.1.18, 1.2.1.27). Catalysed by malonate-semialdehyde dehydrogenase (acetylating) / methylmalonate-semialdehyde dehydrogenase: 115534066, aldh6a1 (115544109).
* 3-Oxopropanoate <=> Acetyl-CoA. 3-Oxopropanoate + CoA + NADP+ <=> Acetyl-CoA + CO2 + NADPH + H+ (R00706, EC 1.2.1.18). Catalysed by malonate-semialdehyde dehydrogenase (acetylating) / methylmalonate-semialdehyde dehydrogenase: 115534066, aldh6a1.
* Glycerone <=> Glycerone phosphate. ATP + Glycerone <=> ADP + Glycerone phosphate (R01011, EC 2.7.1.29). Catalysed by triose/dihydroxyacetone kinase / FAD-AMP lyase (cyclizing): tkfc (115529145).
* D-Fructose 6-phosphate <=> D-Fructose 1,6-bisphosphate. ATP + D-Fructose 6-phosphate <=> ADP + D-Fructose 1,6-bisphosphate (R00756, EC 2.7.1.11). Catalysed by 6-phosphofructokinase 1: pfkla (115533035), pfkpa (115537609), pfkma (115540575), pfkp (115548889).
* (S)-Malate <=> Pyruvate + CO2. (S)-Malate + NADP+ <=> Pyruvate + CO2 + NADPH + H+ (R00216, EC 1.1.1.40). Catalysed by malate dehydrogenase (oxaloacetate-decarboxylating)(NADP+): me3 (115532791), me1 (115553742).
* Sulfate <=> Adenylyl sulfate. ATP + Sulfate <=> Diphosphate + Adenylyl sulfate (R00529, EC 2.7.7.4). Catalysed by 3'-phosphoadenosine 5'-phosphosulfate synthase: papss1 (115540347), 115559783.
* Adenylyl sulfate <=> 3'-Phosphoadenylyl sulfate. ATP + Adenylyl sulfate <=> ADP + 3'-Phosphoadenylyl sulfate (R00509, EC 2.7.1.25). Catalysed by 3'-phosphoadenosine 5'-phosphosulfate synthase: papss1, 115559783.
* Acetaldehyde <=> Acetate. Acetaldehyde + NAD+ + H2O <=> Acetate + NADH + H+ (R00710, EC 1.2.1.3). Catalysed by aldehyde dehydrogenase family 9 member A1: aldh9a1b (115549678), aldh9a1a.1 (115555758); aldehyde dehydrogenase family 7 member A1: aldh7a1 (115541669).
* Ethylene oxide <=> Ethylene glycol. Ethylene oxide + H2O <=> Ethylene glycol (R05842, EC 3.3.2.10). Catalysed by soluble epoxide hydrolase / lipid-phosphate phosphatase: ephx2 (115546494).
* Glycolate <=> Glyoxylate. Glycolate + NADP+ <=> Glyoxylate + NADPH + H+ (R00465, EC 1.1.1.79). Catalysed by glyoxylate/hydroxypyruvate reductase: grhprb, grhpra.
* Glycolate <=> Glyoxylate. Glycolate + Oxygen <=> Glyoxylate + Hydrogen peroxide (R00475, EC 1.1.3.15). Catalysed by (S)-2-hydroxy-acid oxidase: hao1 (115530212), hao2 (115533490).
* Succinate <=> Succinyl-CoA. ITP + Succinate + CoA <=> IDP + Orthophosphate + Succinyl-CoA (R00727, EC 6.2.1.4). Catalysed by succinyl-CoA synthetase alpha subunit: suclg1 (115539954); succinyl-CoA synthetase beta subunit: sucla2 (115532787), suclg2 (115557005).
* Fumarate + Acetoacetate <=> 4-Fumarylacetoacetate. Acetoacetate + Fumarate <=> 4-Fumarylacetoacetate + H2O (R01364, EC 3.7.1.2). Catalysed by fumarylacetoacetase: fah (115558376).
* Pyruvate <=> Phosphoenolpyruvate. ATP + Pyruvate <=> ADP + Phosphoenolpyruvate (R00200, EC 2.7.1.40). Catalysed by pyruvate kinase: pkmb (115550659), pklr (115553953), pkma (115558341).
* Pyruvate <=> Acetyl-CoA. Pyruvate + CoA + NAD+ <=> Acetyl-CoA + CO2 + NADH + H+ (R00209, EC 1.2.1.104). Catalysed by pyruvate dehydrogenase E1 component subunit beta: pdhb (115557480); dihydrolipoyl dehydrogenase: dld (115550926); pyruvate dehydrogenase E2 component (dihydrolipoyllysine-residue acetyltransferase): dlat (115546446).
* Succinate semialdehyde <=> Succinate. Succinate semialdehyde + NAD+ + H2O <=> Succinate + NADH + H+ (R00713, EC 1.2.1.24). Catalysed by succinate-semialdehyde dehydrogenase: aldh5a1 (115545116).
* Oxaloacetate <=> Phosphoenolpyruvate. GTP + Oxaloacetate <=> GDP + Phosphoenolpyruvate + CO2 (R00431, EC 4.1.1.32). Catalysed by phosphoenolpyruvate carboxykinase (GTP): pck2 (115537353), pck1 (115557475).
* Oxaloacetate <=> Phosphoenolpyruvate. ITP + Oxaloacetate <=> IDP + Phosphoenolpyruvate + CO2 (R00726, EC 4.1.1.32). Catalysed by phosphoenolpyruvate carboxykinase (GTP): pck2, pck1.
* 2-Oxoglutarate <=> Succinyl-CoA. 2-Oxoglutarate + CoA + NAD+ <=> Succinyl-CoA + CO2 + NADH + H+ (R08549, EC 1.2.1.105). Catalysed by dihydrolipoyl dehydrogenase: dld.
* L-Glutamate <=> 4-Aminobutanoate. L-Glutamate <=> 4-Aminobutanoate + CO2 (R00261, EC 4.1.1.15). Catalysed by glutamate decarboxylase: gad3 (115549582).
* 4-Aminobutanoate <=> Succinate semialdehyde. 4-Aminobutanoate + 2-Oxoglutarate <=> Succinate semialdehyde + L-Glutamate (R01648, EC 2.6.1.19). Catalysed by 4-aminobutyrate aminotransferase / (S)-3-amino-2-methylpropionate transaminase: abat (115534097).
* L-Glutamate <=> L-Glutamyl-tRNA(Glu). tRNA(Glu) + L-Glutamate + ATP <=> L-Glutamyl-tRNA(Glu) + Diphosphate + AMP (R05578, EC 6.1.1.17). Catalysed by glutamyl-tRNA synthetase: ears2 (115540220); bifunctional glutamyl/prolyl-tRNA synthetase: eprs1 (115558868).
* 5-Aminolevulinate <=> Porphobilinogen. 2 5-Aminolevulinate <=> Porphobilinogen + 2 H2O (R00036, EC 4.2.1.24). Catalysed by porphobilinogen synthase: alad (115541576).
* Porphobilinogen <=> Hydroxymethylbilane. 4 Porphobilinogen + H2O <=> Hydroxymethylbilane + 4 Ammonia (R00084, EC 2.5.1.61). Catalysed by hydroxymethylbilane synthase: hmbs (115560961).
* 3-Phospho-D-glycerate <=> 3-Phosphonooxypyruvate. 3-Phospho-D-glycerate + NAD+ <=> 3-Phosphonooxypyruvate + NADH + H+ (R01513, EC 1.1.1.95). Catalysed by D-3-phosphoglycerate dehydrogenase / 2-oxoglutarate reductase: phgdh (115533523).
* D-Ribose 5-phosphate <=> 5-Phospho-alpha-D-ribose 1-diphosphate. ATP + D-Ribose 5-phosphate <=> AMP + 5-Phospho-alpha-D-ribose 1-diphosphate (R01049, EC 2.7.6.1). Catalysed by ribose-phosphate pyrophosphokinase: 115541793.
* L-Pipecolate <=> (S)-2,3,4,5-Tetrahydropyridine-2-carboxylate. L-Pipecolate + Oxygen <=> (S)-2,3,4,5-Tetrahydropyridine-2-carboxylate + Hydrogen peroxide (R02204, EC 1.5.3.7). Catalysed by sarcosine oxidase / L-pipecolate oxidase: pipox (115560849).
* L-2-Aminoadipate 6-semialdehyde <=> L-2-Aminoadipate. L-2-Aminoadipate 6-semialdehyde + NAD+ + H2O <=> L-2-Aminoadipate + NADH + H+ (R03102, EC 1.2.1.31). Catalysed by aldehyde dehydrogenase family 7 member A1: aldh7a1.
* L-2-Aminoadipate 6-semialdehyde <=> L-2-Aminoadipate. L-2-Aminoadipate 6-semialdehyde + NADP+ + H2O <=> L-2-Aminoadipate + NADPH + H+ (R03103, EC 1.2.1.31). Catalysed by aldehyde dehydrogenase family 7 member A1: aldh7a1.
* L-Serine <=> 5,10-Methylenetetrahydromethanopterin. L-Serine + 5,6,7,8-Tetrahydromethanopterin <=> 5,10-Methylenetetrahydromethanopterin + Glycine + H2O (R09099, EC 2.1.2.1). Catalysed by glycine hydroxymethyltransferase: 115547304, shmt2.
* 2-Phospho-D-glycerate <=> 3-Phospho-D-glycerate (R01518, EC 5.4.2.11). Catalysed by 2,3-bisphosphoglycerate-dependent phosphoglycerate mutase: pgam1b (115540617), pgam2 (115542753), pgam1 (115559710); bisphosphoglycerate/phosphoglycerate mutase: bpgm (115550288).
* alpha-D-Glucose 6-phosphate <=> beta-D-Fructose 6-phosphate (R02740, EC 5.3.1.9). Catalysed by glucose-6-phosphate isomerase: gpia, gpib.
* Homogentisate <=> 4-Maleylacetoacetate. Homogentisate + Oxygen <=> 4-Maleylacetoacetate (R02519, EC 1.13.11.5). Catalysed by homogentisate 1,2-dioxygenase: hgd (115537308).
* 4-Maleylacetoacetate <=> 4-Fumarylacetoacetate (R03181, EC 5.2.1.2). Catalysed by maleylacetoacetate isomerase: gstz1 (115544113).
* 3-Fumarylpyruvate <=> Fumarate + Pyruvate. 3-Fumarylpyruvate + H2O <=> Fumarate + Pyruvate (R01085, EC 3.7.1.5). Catalysed by acylpyruvate hydrolase: fahd1 (115530708).
* Gentisate aldehyde <=> 2,5-Dihydroxybenzoate. 2,5-Dihydroxybenzoate + Hydrogen peroxide <=> Gentisate aldehyde + Oxygen + H2O (R02657, EC 1.2.3.1). Catalysed by aldehyde oxidase: aox6 (115542968).
* S-(Hydroxymethyl)glutathione <=> S-Formylglutathione. S-(Hydroxymethyl)glutathione + NAD+ <=> S-Formylglutathione + NADH + H+ (R06983, EC 1.1.1.284). Catalysed by S-(hydroxymethyl)glutathione dehydrogenase / alcohol dehydrogenase: 115543781.
* S-Formylglutathione <=> Formate. S-Formylglutathione + H2O <=> Formate + Glutathione (R00527, EC 3.1.2.12). Catalysed by S-formylglutathione hydrolase: esd (115532910).
* 5-Methyltetrahydrofolate <=> 5,10-Methylenetetrahydrofolate. 5-Methyltetrahydrofolate + NADP+ <=> 5,10-Methylenetetrahydrofolate + NADPH + H+ (R01224, EC 1.5.1.53). Catalysed by methylenetetrahydrofolate reductase (NADPH): mthfr (115547166).
* D-Gluconic acid <=> 6-Phospho-D-gluconate. ATP + D-Gluconic acid <=> ADP + 6-Phospho-D-gluconate (R01737, EC 2.7.1.12). Catalysed by gluconokinase: idnk (115545872).
* Xanthine <=> Urate. Xanthine + NAD+ + H2O <=> Urate + NADH + H+ (R02103, EC 1.17.1.4). Catalysed by xanthine dehydrogenase/oxidase: xdh (115542034).
* Urate <=> 5-Hydroxyisourate. Urate + Oxygen + H2O <=> 5-Hydroxyisourate + Hydrogen peroxide (R02106, EC 1.7.3.3). Catalysed by urate oxidase: uox (115555417).
* 5-Hydroxyisourate <=> 5-Hydroxy-2-oxo-4-ureido-2,5-dihydro-1H-imidazole-5-carboxylate. 5-Hydroxyisourate + H2O <=> 5-Hydroxy-2-oxo-4-ureido-2,5-dihydro-1H-imidazole-5-carboxylate (R06601, EC 3.5.2.17). Catalysed by 5-hydroxyisourate hydrolase: uraha (115558272).
* (S)-Allantoin <=> Allantoate. (S)-Allantoin + H2O <=> Allantoate (R02425, EC 3.5.2.5). Catalysed by allantoinase: zgc:103559 (115555123).
* Ammonia <=> L-Glutamine. ATP + L-Glutamate + Ammonia <=> ADP + Orthophosphate + L-Glutamine (R00253, EC 6.3.1.2). Catalysed by glutamine synthetase: glulb (115556046).
* 1,3,7-Trimethyluric acid <=> 3,6,8-Trimethylallantoin. 1,3,7-Trimethyluric acid + Oxygen + 2 H2O <=> 3,6,8-Trimethylallantoin + CO2 + Hydrogen peroxide (R07981, EC 1.7.3.3). Catalysed by urate oxidase: uox.
* 3'-Phosphoadenylyl sulfate <=> Adenylyl sulfate. 3'-Phosphoadenylyl sulfate + H2O <=> Adenylyl sulfate + Orthophosphate (R00508, EC 3.1.3.7). Catalysed by 3'(2'), 5'-bisphosphate nucleotidase: bpnt1 (115533904); Golgi-resident PAP phosphatase: bpnt2 (115549192).
* Sulfite <=> Sulfate. Sulfite + Oxygen + H2O <=> Sulfate + Hydrogen peroxide (R00533, EC 1.8.3.1). Catalysed by sulfite oxidase: suox (115556732).
* Hydrogen sulfide <=> S-Sulfanylglutathione. Hydrogen sulfide + Glutathione + Quinone <=> S-Sulfanylglutathione + Hydroquinone (R11929, EC 1.8.5.8). Catalysed by eukaryotic sulfide quinone oxidoreductase: sqor (115550462).
* S-Sulfanylglutathione <=> Sulfite. S-Sulfanylglutathione + Oxygen + H2O <=> Glutathione + Sulfite (R08678, EC 1.13.11.18). Catalysed by sulfur dioxygenase: ethe1 (115545431).
* Methanethiol <=> Hydrogen sulfide. Methanethiol + Oxygen + H2O <=> Hydrogen sulfide + Formaldehyde + Hydrogen peroxide (R01851, EC 1.8.3.4). Catalysed by methanethiol oxidase: selenbp1 (115545589).
* Thiosulfate <=> Sulfite. Thiosulfate + Cyanide ion <=> Sulfite + Thiocyanate (R01931, EC 2.8.1.1). Catalysed by thiosulfate/3-mercaptopyruvate sulfurtransferase: mpst (115538018).
* Carbamoyl phosphate <=> Ammonia + CO2. 2 ATP + Ammonia + CO2 + H2O <=> 2 ADP + Orthophosphate + Carbamoyl phosphate (R00149, EC 6.3.4.16). Catalysed by carbamoyl-phosphate synthase (ammonia): cps1 (115533599).
* D-Glucose 1-phosphate <=> UDP-glucose. UTP + D-Glucose 1-phosphate <=> Diphosphate + UDP-glucose (R00289, EC 2.7.7.9). Catalysed by UTP--glucose-1-phosphate uridylyltransferase: ugp2 (115540948), ugp2b (115559873).
* UDP-glucose <=> UDP-glucuronate. UDP-glucose + H2O + 2 NAD+ <=> UDP-glucuronate + 2 NADH + 2 H+ (R00286, EC 1.1.1.22). Catalysed by UDPglucose 6-dehydrogenase: ugdh (115540832).
* O-Phospho-L-serine <=> L-Serine. O-Phospho-L-serine + H2O <=> L-Serine + Orthophosphate (R00582, EC 3.1.3.3). Catalysed by phosphoserine phosphatase: psph (115561532).
* Ethanol <=> Acetaldehyde. Ethanol + NADP+ <=> Acetaldehyde + NADPH + H+ (R00746, EC 1.1.1.2). Catalysed by alcohol dehydrogenase (NADP+): 115554169.
* Ethanol <=> Acetaldehyde. Ethanol + NAD+ <=> Acetaldehyde + NADH + H+ (R00754, EC 1.1.1.1). Catalysed by S-(hydroxymethyl)glutathione dehydrogenase / alcohol dehydrogenase: 115543781.
* D-Fructose <=> D-Fructose 1-phosphate. ATP + D-Fructose <=> ADP + D-Fructose 1-phosphate (R00866, EC 2.7.1.3). Catalysed by ketohexokinase: khk (115558824).
* D-Fructose 1-phosphate <=> Glycerone phosphate. D-Fructose 1-phosphate <=> Glycerone phosphate + D-Glyceraldehyde (R02568, EC 4.1.2.13). Catalysed by fructose-bisphosphate aldolase, class I: 115531475, aldoa, aldocb, aldob, aldoca.
* alpha-D-Glucose <=> beta-D-Glucose (R01602, EC 5.1.3.3). Catalysed by aldose 1-epimerase: galm (115559450).
* beta-D-Glucose <=> beta-D-Glucose 6-phosphate. ATP + beta-D-Glucose <=> ADP + beta-D-Glucose 6-phosphate (R01600, EC 2.7.1.1, 2.7.1.2). Catalysed by hexokinase: 115540429, hk2 (115544957), 115546972, 115558187; glucokinase: gck (115553298).
* beta-D-Glucose <=> beta-D-Glucose 6-phosphate. beta-D-Glucose + ADP <=> beta-D-Glucose 6-phosphate + AMP (R09086, EC 2.7.1.147). Catalysed by ADP-dependent glucokinase: adpgk (115551494), adpgk2 (115558276).
* alpha-D-Glucose <=> alpha-D-Glucose 6-phosphate. ATP + alpha-D-Glucose <=> ADP + alpha-D-Glucose 6-phosphate (R01786, EC 2.7.1.1, 2.7.1.2). Catalysed by hexokinase: 115540429, hk2, 115546972, 115558187; glucokinase: gck.
* alpha-D-Glucose <=> alpha-D-Glucose 6-phosphate. alpha-D-Glucose + ADP <=> alpha-D-Glucose 6-phosphate + AMP (R09085, EC 2.7.1.147). Catalysed by ADP-dependent glucokinase: adpgk, adpgk2.
* D-Glucose 1-phosphate <=> alpha-D-Glucose 6-phosphate (R00959, EC 5.4.2.2). Catalysed by phosphoglucomutase: 115549387, pgm1 (115555134); phosphoglucomutase / phosphopentomutase: pgm2 (115540303).
* Butanoyl-CoA <=> Crotonoyl-CoA. Butanoyl-CoA + FAD <=> FADH2 + Crotonoyl-CoA (R01175, EC 1.3.8.1). Catalysed by butyryl-CoA dehydrogenase: acads (115531828).
* Benzoyl phosphate <=> Benzoate. Benzoyl phosphate + H2O <=> Benzoate + Orthophosphate (R01421, EC 3.6.1.7). Catalysed by acylphosphatase: 115540092, acyp1 (115543770).
* D-Glucuronate <=> D-Glucuronate 1-phosphate. ATP + D-Glucuronate <=> ADP + D-Glucuronate 1-phosphate (R01476, EC 2.7.1.43). Catalysed by glucuronokinase: gkup (115560960).
* Pyridoxal <=> 4-Pyridoxate. Pyridoxal + Oxygen + H2O <=> 4-Pyridoxate + Hydrogen peroxide (R01709, EC 1.2.3.1). Catalysed by aldehyde oxidase: aox6.
* Pyridoxamine <=> Pyridoxal. Pyridoxamine + H2O + Oxygen <=> Pyridoxal + Ammonia + Hydrogen peroxide (R01710, EC 1.4.3.5). Catalysed by pyridoxamine 5'-phosphate oxidase: pnpo (115531043).
* Pyridoxine <=> Pyridoxal. Pyridoxine + Oxygen <=> Pyridoxal + Hydrogen peroxide (R01711, EC 1.4.3.5). Catalysed by pyridoxamine 5'-phosphate oxidase: pnpo.
* L-Threonine <=> Glycine. L-Threonine <=> Glycine + Acetaldehyde (R00751, EC 4.1.2.48). Catalysed by threonine aldolase: tha1 (115530655).
* (S)-Lactate <=> Pyruvate. (S)-Lactate + NAD+ <=> Pyruvate + NADH + H+ (R00703, EC 1.1.1.27). Catalysed by L-lactate dehydrogenase: ldhbb (115550664).
* 6-Hydroxyhexanoic acid <=> Adipate semialdehyde. 6-Hydroxyhexanoic acid + NADP+ <=> Adipate semialdehyde + NADPH + H+ (R05231, EC 1.1.1.2). Catalysed by alcohol dehydrogenase (NADP+): 115554169.
* 3-Hydroxy-3-(4-methylpent-3-en-1-yl)glutaryl-CoA <=> 7-Methyl-3-oxo-6-octenoyl-CoA. 3-Hydroxy-3-(4-methylpent-3-en-1-yl)glutaryl-CoA <=> 7-Methyl-3-oxo-6-octenoyl-CoA + Acetate (R08090, EC 4.1.3.4). Catalysed by hydroxymethylglutaryl-CoA lyase: hmgcl (115543743), hmgcll1 (115560317).
* 3-Hydroxy-5-methylhex-4-enoyl-CoA <=> 5-Methyl-3-oxo-4-hexenoyl-CoA. 3-Hydroxy-5-methylhex-4-enoyl-CoA + NAD+ <=> 5-Methyl-3-oxo-4-hexenoyl-CoA + NADH + H+ (R08094, EC 1.1.1.35). Catalysed by 3-hydroxyacyl-CoA dehydrogenase: hadh.
* O-Phospho-L-serine <=> 3-Phosphonooxypyruvate. O-Phospho-L-serine + 2-Oxoglutarate <=> 3-Phosphonooxypyruvate + L-Glutamate (R04173, EC 2.6.1.52). Catalysed by phosphoserine aminotransferase: psat1 (115545155).
* Protoanemonin <=> cis-Acetylacrylate. Protoanemonin + H2O <=> cis-Acetylacrylate (R05510, EC 3.1.1.45). Catalysed by carboxymethylenebutenolidase: cmbl (115536857).
* cis-4-Carboxymethylenebut-2-en-4-olide <=> 2-Maleylacetate. cis-4-Carboxymethylenebut-2-en-4-olide + H2O <=> 2-Maleylacetate (R03893, EC 3.1.1.45). Catalysed by carboxymethylenebutenolidase: cmbl.
* trans-3-Chloro-2-propene-1-ol <=> trans-3-Chloroallyl aldehyde. trans-3-Chloro-2-propene-1-ol + NAD+ <=> trans-3-Chloroallyl aldehyde + NADH + H+ (R05233, EC 1.1.1.1). Catalysed by S-(hydroxymethyl)glutathione dehydrogenase / alcohol dehydrogenase: 115543781.
* cis-3-Chloro-2-propene-1-ol <=> cis-3-Chloroallyl aldehyde. cis-3-Chloro-2-propene-1-ol + NAD+ <=> cis-3-Chloroallyl aldehyde + NADH + H+ (R05234, EC 1.1.1.1). Catalysed by S-(hydroxymethyl)glutathione dehydrogenase / alcohol dehydrogenase: 115543781.
* cis-2-Chloro-4-carboxymethylenebut-2-en-1,4-olide <=> 2-Chloromaleylacetate. cis-2-Chloro-4-carboxymethylenebut-2-en-1,4-olide + H2O <=> 2-Chloromaleylacetate (R05511, EC 3.1.1.45). Catalysed by carboxymethylenebutenolidase: cmbl.
* trans-4-Carboxymethylenebut-2-en-4-olide <=> 2-Maleylacetate. trans-4-Carboxymethylenebut-2-en-4-olide + H2O <=> 2-Maleylacetate (R06838, EC 3.1.1.45). Catalysed by carboxymethylenebutenolidase: cmbl.
* 2,5-Dichloro-carboxymethylenebut-2-en-4-olide <=> 2,5-Dichloro-4-oxohex-2-enedioate. 2,5-Dichloro-carboxymethylenebut-2-en-4-olide + H2O <=> 2,5-Dichloro-4-oxohex-2-enedioate (R06835, EC 3.1.1.45). Catalysed by carboxymethylenebutenolidase: cmbl.
* 1-Hydroxymethylnaphthalene <=> 1-Naphthaldehyde. 1-Hydroxymethylnaphthalene + NAD+ <=> 1-Naphthaldehyde + NADH + H+ (R06917, EC 1.1.1.1). Catalysed by S-(hydroxymethyl)glutathione dehydrogenase / alcohol dehydrogenase: 115543781.
* (2-Naphthyl)methanol <=> 2-Naphthaldehyde. (2-Naphthyl)methanol + NAD+ <=> 2-Naphthaldehyde + NADH + H+ (R06927, EC 1.1.1.1). Catalysed by S-(hydroxymethyl)glutathione dehydrogenase / alcohol dehydrogenase: 115543781.
* Citronellyl-CoA <=> Geranoyl-CoA. Citronellyl-CoA + Acceptor <=> Geranoyl-CoA + Reduced acceptor (R08089, EC 1.3.99.-). Catalysed by citronellyl-CoA dehydrogenase: zgc:85777 (115535549).
* 5-Fluoromuconolactone <=> 2-Maleylacetate. 5-Fluoromuconolactone + H2O <=> 2-Maleylacetate + Hydrofluoric acid (R08120, EC 3.1.1.45). Catalysed by carboxymethylenebutenolidase: cmbl.
* 4-Fluoromuconolactone <=> 2-Maleylacetate. 4-Fluoromuconolactone + H2O <=> 2-Maleylacetate + Hydrofluoric acid (R08121, EC 3.1.1.45). Catalysed by carboxymethylenebutenolidase: cmbl.
* L-Fucose <=> L-Fucono-1,5-lactone. L-Fucose + NAD+ <=> L-Fucono-1,5-lactone + NADH + H+ (R08926, EC 1.1.1.122). Catalysed by D-threo-aldose 1-dehydrogenase: hsd17b14 (115530929).
* L-Fuconate <=> 2-Dehydro-3-deoxy-L-fuconate. L-Fuconate <=> 2-Dehydro-3-deoxy-L-fuconate + H2O (R03688, EC 4.2.1.68). Catalysed by L-fuconate dehydratase: enosf1 (115537139).
* 2,3,5-Trichlorodienelactone <=> 2,3,5-Trichloromaleylacetate. 2,3,5-Trichlorodienelactone + H2O <=> 2,3,5-Trichloromaleylacetate (R09136, EC 3.1.1.45). Catalysed by carboxymethylenebutenolidase: cmbl.
* 3-Chloro-2-methyldienelactone <=> 3-Chloro-2-methylmaleylacetate. 3-Chloro-2-methyldienelactone + H2O <=> 3-Chloro-2-methylmaleylacetate (R09220, EC 3.1.1.45). Catalysed by carboxymethylenebutenolidase: cmbl.
* 2-Chloro-5-methyl-cis-dienelactone <=> 2-Chloro-5-methylmaleylacetate. 2-Chloro-5-methyl-cis-dienelactone + H2O <=> 2-Chloro-5-methylmaleylacetate (R09222, EC 3.1.1.45). Catalysed by carboxymethylenebutenolidase: cmbl.

Other genes on the map
* amacr (115542879): alpha-methylacyl-CoA racemase [K01796; EC 5.1.99.4]
* pdhx (115550918): dihydrolipoamide dehydrogenase-binding protein of pyruvate dehydrogenase complex [K13997]

Modules complete in this genome
* Pentose phosphate pathway (Pentose phosphate cycle) (M00004)
* Pentose phosphate pathway, oxidative phase, glucose-6P => ribulose-5P (M00006)
* Pentose phosphate pathway, non-oxidative phase, fructose-6P => ribose-5P (M00007)
